One subsystem of KBase model GCF_000016285.1, a genome-scale metabolic model of Allorhizobium ampelinum S4: 3 reactions and 6 genes.
The model file names no subsystems; reactions are grouped by the subsystem or pathway that their identifiers have in BiGG, VMH, KEGG or MetaCyc, so a group may be only a fragment of its pathway.

reaction | equation | compartment | EC | gene rule | PMID
(R)-3-Hydroxybutanoate:NAD+ oxidoreductase | NAD + (R)-3-Hydroxybutanoate <-> NADH + H+ + Acetoacetate | cytosol | 1.1.1.30 | AVI_RS05470 and AVI_RS13075 | -
succinyl-CoA:acetoacetate CoA-transferase | Succinyl-CoA + Acetoacetate <-> Succinate + Acetoacetyl-CoA | cytosol | 2.8.3.5 | AVI_RS19245 or (AVI_RS19240 and AVI_RS27390) | -
(S)-3-hydroxy-3-methylglutaryl-CoA acetoacetate-lyase (acetyl-CoA-forming) | HMG-CoA <-> Acetyl-CoA + Acetoacetate | cytosol | 4.1.3.4 | AVI_RS28465 | -

Genes: AVI_RS19245, AVI_RS19240, AVI_RS27390, AVI_RS05470, AVI_RS13075, AVI_RS28465

Subsystem: Synthesis and degradation of ketone bodies